Porphyrin and chlorophyll metabolism in Ligilactobacillus aviarius
Subsystem of Lactobacillus aviarius strain UMNLAv8 (Tjmoutinho/Lactobacillus), a genome-scale metabolic model of Ligilactobacillus aviarius. It holds 26 reactions and 1 gene.
The model file names no subsystems; reactions are grouped by the subsystem or pathway that their identifiers have in BiGG, VMH, KEGG or MetaCyc, so a group may be only a fragment of its pathway.

1. L-Glutamate:tRNA(Glu) ligase (AMP-forming) (rxn06937_c), EC 6.1.1.17, 6.1.1.24
   ATP + L-Glutamate + tRNA-Glu -> PPi + AMP + H+ + L-Glutamyl-tRNA-Glu  (cytosol)
   Genes: 1606__SBML_DOT9SBML_DOT__peg_._1200

2. precorrin-6A reductase (rxn04050_c), EC 1.3.1.54
   NADP + Cobalt-precorrin 6B -> NADPH + H+ + Cobalt-precorrin 6  (cytosol)

3. cobyrinate:L-glutamine amido-ligase (ADP-forming) (rxn06979_c), EC 6.3.5.11
   2 ADP + 2 Phosphate + 2 L-Glutamate + 2 H+ + Cob(II)yrinate diamide -> 2 H2O + 2 ATP + 2 L-Glutamine + Cobyrinate  (cytosol)

4. precorrin-8X methylmutase (rxn04052_c), EC 5.4.1.2, 5.4.99.60
   Cobyrinate -> 2 H+ + Cobalt-precorrin 8  (cytosol)

5. Nicotinate-nucleotide:dimethylbenzimidazole phospho-D-ribosyltransferase (rxn02897_c), EC 2.4.2.21
   Nicotinate ribonucleotide + Dimethylbenzimidazole -> H+ + Niacin + alpha-Ribazole 5'-phosphate  (cytosol)

6. alpha-ribazole 5-phosphate phosphatase (rxn03150_c), EC 3.1.3.73
   H2O + alpha-Ribazole 5'-phosphate -> Phosphate + alpha-Ribazole  (cytosol)

7. Adenosylcobalamin 5'-phosphate synthase (rxn03538_c), EC 2.7.8.26
   alpha-Ribazole + Adenosylcobinamide-GDP -> H+ + GMP + Calomide  (cytosol)

8. sirohydrochlorin cobalt-lyase (rxn04045_c), EC 4.99.1.3
   2 H+ + Cobalt-precorrin 2 -> Co2+ + Sirohydrochlorin  (cytosol)

9. S-Adenosyl-L-methionine:uroporphyrin-III C-methyltransferase (rxn02056_c), EC 4.99.1.4
   Sirohydrochlorin + Fe2+ -> 2 H+ + Siroheme  (cytosol)

10. ATP:cobinamide Cobeta-adenosyltransferase (rxn05029_c), EC 2.5.1.17
   ATP + H+ + Cobinamide -> Triphosphate + Adenosyl cobinamide  (cytosol)

11. ATP:cob(I)yrinic acid-a,c-diamide Cobeta-adenosyltransferase (rxn03535_c), EC 2.5.1.17
   Triphosphate + Adenosyl cobyrinate diamide -> ATP + H+ + Cob(I)yrinate diamide  (cytosol)

12. rxn04413 (rxn04413_c), EC 2.7.1.156
   GTP + Adenosyl cobinamide -> GDP + H+ + Adenosyl cobinamide phosphate  (cytosol)

13. Adenosyl cobinamide phosphate guanyltransferase (rxn03537_c), EC 2.7.7.62
   GTP + Adenosyl cobinamide phosphate -> PPi + H+ + Adenosylcobinamide-GDP  (cytosol)

14. adenosylcobyric acid:(R)-1-aminopropan-2-yl phosphate ligase (rxn04384_c), EC 6.3.1.10
   ADP + Phosphate + H+ + Adenosyl cobinamide phosphate -> ATP + (R)-1-Aminopropan-2-yl phosphate + Adenosylcobyric acid  (cytosol)

15. L-threonine-O-3-phosphate carboxy-lyase (rxn04385_c), EC 4.1.1.81
   CO2 + (R)-1-Aminopropan-2-yl phosphate -> H+ + L-Threonine phosphate  (cytosol)

16. ATP:L-threonine O-phosphotransferase (rxn10609_c), EC 2.7.1.-, 2.7.1.177
   ADP + H+ + L-Threonine phosphate -> ATP + L-Threonine  (cytosol)

17. adenosylcobyric acid synthase (glutamine-hydrolysing) (rxn03540_c), EC 6.3.5.10
   4 ADP + 4 Phosphate + 4 L-Glutamate + 4 H+ + Adenosylcobyric acid -> 4 H2O + 4 ATP + 4 L-Glutamine + Adenosyl cobyrinate diamide  (cytosol)

18. protoheme ferro-lyase (protoporphyrin-forming) (rxn00224_c), EC 4.99.1.1
   Heme + 2 H+ -> Protoporphyrin + Fe2+  (cytosol)

19. Protoporphyrinogen-IX:oxygen oxidoreductase (rxn02304_c), EC 1.3.3.4
   6 H2O + 2 Protoporphyrin -> 3 O2 + 2 ProtoporphyrinogenIX  (cytosol)

20. Coproporphyrinogen:oxygen oxidoreductase(decarboxylating) (rxn02303_c), EC 1.3.3.3
   2 H2O + 2 CO2 + ProtoporphyrinogenIX -> O2 + 2 H+ + CoproporphyrinogenIII  (cytosol)

21. Uroporphyrinogen-III carboxy-lyase (rxn02288_c), EC 4.1.1.37
   4 CO2 + CoproporphyrinogenIII -> 4 H+ + UroporphyrinogenIII  (cytosol)

22. S-Adenosyl-L-methionine:uroporphyrin-III C-methyltransferase (rxn02287_c), EC 2.1.1.107
   2 S-Adenosyl-L-methionine + UroporphyrinogenIII -> 2 S-Adenosyl-homocysteine + H+ + Precorrin 2  (cytosol)

23. cobalt-precorrin-4 methyltransferase (rxn04048_c), EC 2.1.1.133
   S-Adenosyl-homocysteine + H+ + Cobalt-precorrin 5 -> S-Adenosyl-L-methionine + Cobalt-precorrin 4  (cytosol)

24. precorrin-3B C17-methyltransferase (rxn04047_c), EC 2.1.1.131
   S-Adenosyl-homocysteine + Cobalt-precorrin 4 -> S-Adenosyl-L-methionine + Cobalt-precorrin 3  (cytosol)

25. S-Adenosyl-L-methionine:uroporphyrin-III C-methyltransferase (rxn02774_c), EC 1.3.1.76
   NAD + Precorrin 2 -> NADH + 2 H+ + Sirohydrochlorin  (cytosol)

26. Fe(II):oxygen oxidoreductase (rxn00056_c), EC 1.16.3.1
   2 H2O + 4 fe3 -> O2 + 4 H+ + 4 Fe2+  (cytosol)